One subsystem of Path2Models BMID000000141124, a genome-scale metabolic model of Geobacter sp. (strain FRC-32): 3 reactions and 4 genes.
The model assigns no subsystems; reactions are grouped by the KEGG pathway of their KEGG reaction, so a group may be only a fragment of its pathway. Arrows are two-way because the pipeline did not curate directions.

- CoA + 3-oxohexanoyl-CoA ⇌ acetyl-CoA(4-) + butanoyl-CoA in the intracellular. butanoyl-CoA:acetyl-CoA C-butanoyltransferase (EC 2.3.1.155, 2.3.1.16, 2.3.1.9), encoded by Geob_0243.
- H2O + palmitoyl-CoA ⇌ H(+) + palmitate + CoA in the intracellular. Palmitoyl-CoA hydrolase (EC 3.1.2.2, 3.1.2.22), encoded by Geob_2602 or Geob_3236.
- H(+) + NADPH + trans-hex-2-enoyl-CoA ⇌ NADP(+) + hexanoyl-CoA in the intracellular. trans-Hex-2-enoyl-CoA reductase (EC 1.3.1.38, 1.3.1.8), encoded by Geob_2186.

Genes: Geob_0243, Geob_2602, Geob_3236, Geob_2186

Subsystem: Fatty acid elongation